Fatty acid biosynthesis in Vibrio cholerae IEC224
Subsystem of Path2Models BMID000000141423, a genome-scale metabolic model of Vibrio cholerae IEC224. It holds 28 reactions and 14 genes.
The model assigns no subsystems; reactions are grouped by the KEGG pathway of their KEGG reaction, so a group may be only a fragment of its pathway. Arrows are two-way because the pipeline did not curate directions.

1. R07764 (MNXR148_i), EC 4.2.1.134
   H2O + (2E)-Octadecenoyl-[acp] ⇌ 3-Hydroxyoctadecanoyl-[acp]  (intracellular)
   Genes: O3Y_10820
   KEGG R07764

2. R07763 (MNXR192_i), EC 1.1.1.100
   H(+) + 3-Oxostearoyl-[acp] + NADPH ⇌ 3-Hydroxyoctadecanoyl-[acp] + NADP(+)  (intracellular)
   Genes: O3Y_09765
   KEGG R07763

3. (3R)-3-Hydroxypalmitoyl-[acyl-carrier-protein]:NADP+ oxidoreductase (MNXR190_i), EC 1.1.1.100, 2.3.1.85, 2.3.1.86
   H(+) + 3-oxopalmitoyl-[acyl-carrier protein] + NADPH ⇌ (3R)-3-Hydroxypalmitoyl-[acyl-carrier protein] + NADP(+)  (intracellular)
   Genes: O3Y_09765
   KEGG R04543

4. (3R)-3-Hydroxypalmitoyl-[acyl-carrier-protein] hydro-lyase (MNXR146_i), EC 2.3.1.85, 2.3.1.86, 4.2.1.59, 4.2.1.61
   H2O + trans-Hexadec-2-enoyl-[acp] ⇌ (3R)-3-Hydroxypalmitoyl-[acyl-carrier protein]  (intracellular)
   Genes: O3Y_06910 or O3Y_10820
   KEGG R04544

5. (3R)-3-Hydroxytetradecanoyl-[acyl-carrier-protein]:NADP+ oxidoreductase (MNXR188_i), EC 1.1.1.100, 2.3.1.85, 2.3.1.86
   H(+) + 3-Oxotetradecanoyl-[acp] + NADPH ⇌ (3R)-3-Hydroxytetradecanoyl-[acyl-carrier protein] + NADP(+)  (intracellular)
   Genes: O3Y_09765
   KEGG R04566

6. (3R)-3-Hydroxypalmitoyl-[acyl-carrier-protein] hydro-lyase (MNXR144_i), EC 2.3.1.85, 2.3.1.86, 4.2.1.59, 4.2.1.61
   H2O + trans-Tetradec-2-enoyl-[acp] ⇌ (3R)-3-Hydroxytetradecanoyl-[acyl-carrier protein]  (intracellular)
   Genes: O3Y_06910 or O3Y_10820
   KEGG R04568

7. (3R)-3-Hydroxydodecanoyl-[acyl-carrier-protein]:NADP+ oxidoreductase (MNXR186_i), EC 1.1.1.100, 2.3.1.85, 2.3.1.86
   H(+) + 3-Oxododecanoyl-[acp] + NADPH ⇌ (R)-3-Hydroxydodecanoyl-[acp] + NADP(+)  (intracellular)
   Genes: O3Y_09765
   KEGG R04964

8. (3R)-3-Hydroxybutanoyl-[acyl-carrier-protein] hydro-lyase (MNXR142_i), EC 2.3.1.85, 2.3.1.86, 4.2.1.58, 4.2.1.59, 4.2.1.60, 4.2.1.61
   H2O + trans-Dodec-2-enoyl-[acp] ⇌ (R)-3-Hydroxydodecanoyl-[acp]  (intracellular)
   Genes: O3Y_06910 or O3Y_10820
   KEGG R04965

9. (3R)-3-Hydroxydecanoyl-[acyl-carrier-protein]:NADP+ oxidoreductase (MNXR185_i), EC 1.1.1.100, 2.3.1.85, 2.3.1.86
   H(+) + 3-Oxodecanoyl-[acp] + NADPH ⇌ (3R)-3-Hydroxydecanoyl-[acyl-carrier protein] + NADP(+)  (intracellular)
   Genes: O3Y_09765
   KEGG R04534

10. (3R)-3-Hydroxybutanoyl-[acyl-carrier-protein] hydro-lyase (MNXR141_i), EC 2.3.1.85, 2.3.1.86, 4.2.1.58, 4.2.1.59, 4.2.1.60, 4.2.1.61
   H2O + trans-Dec-2-enoyl-[acp] ⇌ (3R)-3-Hydroxydecanoyl-[acyl-carrier protein]  (intracellular)
   Genes: O3Y_06910 or O3Y_10820
   KEGG R04535

11. (3R)-3-Hydroxyoctanoyl-[acyl-carrier-protein]:NADP+ oxidoreductase (MNXR196_i), EC 1.1.1.100, 2.3.1.85, 2.3.1.86
   H(+) + 3-Oxooctanoyl-[acp] + NADPH ⇌ (3R)-3-Hydroxyoctanoyl-[acyl-carrier protein] + NADP(+)  (intracellular)
   Genes: O3Y_09765
   KEGG R04536

12. (3R)-3-Hydroxybutanoyl-[acyl-carrier-protein] hydro-lyase (MNXR152_i), EC 2.3.1.85, 2.3.1.86, 4.2.1.58, 4.2.1.59, 4.2.1.61
   H2O + trans-Oct-2-enoyl-[acp] ⇌ (3R)-3-Hydroxyoctanoyl-[acyl-carrier protein]  (intracellular)
   Genes: O3Y_06910 or O3Y_10820
   KEGG R04537

13. (3R)-3-Hydroxyhexanoyl-[acyl-carrier-protein]:NADP+ oxidoreductase (MNXR195_i), EC 1.1.1.100, 2.3.1.85, 2.3.1.86
   H(+) + 3-Oxohexanoyl-[acp] + NADPH ⇌ (R)-3-Hydroxyhexanoyl-[acp] + NADP(+)  (intracellular)
   Genes: O3Y_09765
   KEGG R04953

14. (3R)-3-Hydroxybutanoyl-[acyl-carrier-protein] hydro-lyase (MNXR151_i), EC 2.3.1.85, 2.3.1.86, 4.2.1.58, 4.2.1.59
   H2O + trans-Hex-2-enoyl-[acp] ⇌ (R)-3-Hydroxyhexanoyl-[acp]  (intracellular)
   Genes: O3Y_06910 or O3Y_10820
   KEGG R04954

15. (3R)-3-Hydroxybutanoyl-[acyl-carrier protein]:NADP+ oxidoreductase (MNXR15709_i), EC 1.1.1.100, 2.3.1.85, 2.3.1.86
   H(+) + acetoacetyl-[acyl-carrier protein] + NADPH ⇌ NADP(+) + (3R)-3-Hydroxybutanoyl-[acyl-carrier protein]  (intracellular)
   Genes: O3Y_09765
   KEGG R04533

16. (3R)-3-Hydroxybutanoyl-[acyl-carrier-protein] hydro-lyase (MNXR7646_i), EC 4.2.1.58, 4.2.1.59
   H2O + But-2-enoyl-[acyl-carrier protein] ⇌ (3R)-3-Hydroxybutanoyl-[acyl-carrier protein]  (intracellular)
   Genes: O3Y_06910 or O3Y_10820
   KEGG R04428

17. acetyl-CoA:[acyl-carrier-protein] S-acetyltransferase (MNXR35617_i), EC 2.3.1.179, 2.3.1.180, 2.3.1.38, 2.3.1.41, 2.3.1.85, 2.3.1.86
   CoA + acetyl-[acyl-carrier protein] ⇌ acetyl-CoA(4-) + holo-[acyl-carrier protein]  (intracellular)
   Genes: O3Y_09775 or O3Y_17043
   KEGG R01624

18. R07762 (MNXR36453_i), EC 2.3.1.179, 2.3.1.199, 2.3.1.41
   CO(2) + 3-Oxostearoyl-[acp] + holo-[acyl-carrier protein] ⇌ carboxyacetyl-[acyl-carrier protein] + palmitoyl-[acyl-carrier protein]  (intracellular)
   Genes: O3Y_09755 or O3Y_10180
   KEGG R07762

19. Acyl-[acyl-carrier-protein]:malonyl-[acyl-carrier-protein] C-acyltransferase (decarboxylating) (MNXR36022_i), EC 2.3.1.179, 2.3.1.180, 2.3.1.41, 2.3.1.85, 2.3.1.86
   acetyl-[acyl-carrier protein] + carboxyacetyl-[acyl-carrier protein] ⇌ acetoacetyl-[acyl-carrier protein] + CO(2) + holo-[acyl-carrier protein]  (intracellular)
   Genes: O3Y_09775 or O3Y_17043 or O3Y_10180 or O3Y_09755
   KEGG R04355

20. Tetradecanoyl-[acyl-carrier protein]:malonyl-[acyl-carrier-protein] C-acyltransferase (decarboxylating) (MNXR36129_i), EC 2.3.1.179, 2.3.1.180, 2.3.1.41, 2.3.1.85, 2.3.1.86
   CO(2) + 3-oxopalmitoyl-[acyl-carrier protein] + holo-[acyl-carrier protein] ⇌ carboxyacetyl-[acyl-carrier protein] + myristoyl-[acyl-carrier protein]  (intracellular)
   Genes: O3Y_09755 or O3Y_10180
   KEGG R04968

21. dodecanoyl-[acyl-carrier-protein]:malonyl-[acyl-carrier-protein] C-acyltransferase (decarboxylating) (MNXR54913_i), EC 2.3.1.179, 2.3.1.180, 2.3.1.41, 2.3.1.85, 2.3.1.86
   CO(2) + 3-Oxotetradecanoyl-[acp] + holo-[acyl-carrier protein] ⇌ carboxyacetyl-[acyl-carrier protein] + a dodecanoyl-[acp]  (intracellular)
   Genes: O3Y_09755 or O3Y_10180
   KEGG R04726

22. Decanoyl-[acyl-carrier protein]:malonyl-[acyl-carrier-protein] C-acyltransferase (decarboxylating) (MNXR36128_i), EC 2.3.1.179, 2.3.1.180, 2.3.1.41, 2.3.1.85, 2.3.1.86
   CO(2) + 3-Oxododecanoyl-[acp] + holo-[acyl-carrier protein] ⇌ decanoyl-[acyl-carrier protein] + carboxyacetyl-[acyl-carrier protein]  (intracellular)
   Genes: O3Y_09755 or O3Y_10180
   KEGG R04963

23. Octanoyl-[acyl-carrier protein]:malonyl-[acyl-carrier-protein] C-acyltransferase (decarboxylating) (MNXR36127_i), EC 2.3.1.179, 2.3.1.180, 2.3.1.41, 2.3.1.85, 2.3.1.86
   CO(2) + 3-Oxodecanoyl-[acp] + holo-[acyl-carrier protein] ⇌ carboxyacetyl-[acyl-carrier protein] + octanoyl-[acyl-carrier protein]  (intracellular)
   Genes: O3Y_09755 or O3Y_10180
   KEGG R04960

24. hexanoyl-[acyl-carrier protein]:malonyl-[acyl-carrier-protein] C-acyltransferase (decarboxylating) (MNXR36126_i), EC 2.3.1.179, 2.3.1.180, 2.3.1.41, 2.3.1.85, 2.3.1.86
   CO(2) + 3-Oxooctanoyl-[acp] + holo-[acyl-carrier protein] ⇌ carboxyacetyl-[acyl-carrier protein] + Hexanoyl-[acp]  (intracellular)
   Genes: O3Y_09755 or O3Y_10180
   KEGG R04957

25. butyryl-[acyl-carrier protein]:malonyl-[acyl-carrier-protein] C-acyltransferase (decarboxylating) (MNXR36125_i), EC 2.3.1.179, 2.3.1.180, 2.3.1.41, 2.3.1.85, 2.3.1.86
   CO(2) + 3-Oxohexanoyl-[acp] + holo-[acyl-carrier protein] ⇌ carboxyacetyl-[acyl-carrier protein] + Butyryl-[acp]  (intracellular)
   Genes: O3Y_09755 or O3Y_10180
   KEGG R04952

26. Malonyl-CoA:[acyl-carrier-protein] S-malonyltransferase (MNXR35619_i), EC 2.3.1.0, 2.3.1.39, 2.3.1.85, 2.3.1.86
   CoA + carboxyacetyl-[acyl-carrier protein] ⇌ malonyl-CoA(5-) + holo-[acyl-carrier protein]  (intracellular)
   Genes: O3Y_09770
   KEGG R01626

27. Acetyl-CoA:carbon-dioxide ligase (ADP-forming) (MNXR358_i), EC 6.4.1.2
   H(+) + malonyl-CoA(5-) + ADP + phosphate ⇌ acetyl-CoA(4-) + ATP + bicarbonate  (intracellular)
   Genes: O3Y_01370 or O3Y_01375 or O3Y_04640 or O3Y_10795
   KEGG R00742

28. Palmitate:CoA ligase (AMP-forming) (MNXR2003_i), EC 6.2.1.12, 6.2.1.3
   diphosphate(3-) + AMP + palmitoyl-CoA ⇌ palmitate + CoA + ATP  (intracellular)
   Genes: O3Y_09585 or O3Y_11905
   KEGG R01280